HepG2model_modified (SysBioChalmers/EnzymeConstrained_humanModels): Sphingolipid metabolism
Organism: an organism or community that the file does not name
74 reactions and 88 genes.

- ceramide pool + PC-LD pool -> 1,2-diacylglycerol-LD-TAG pool + SM pool in the Golgi apparatus. HMR_0735 (EC 2.7.8.27), encoded by SGMS2 or SGMS1.
- palmitoyl-CoA + serine -> 3-dehydrosphinganine + CO2 + CoA in the cytosol. HMR_0738 (EC 2.3.1.50), encoded by SPTLC1 or SPTLC2 or SPTLC3.
- 3-dehydrosphinganine + H+ + NADPH -> NADP+ + sphinganine in the cytosol. HMR_0741 (EC 1.1.1.102), encoded by KDSR.
- ATP + sphinganine -> ADP + sphinganine-1-phosphate in the cytosol. HMR_0744 (EC 2.7.1.91), encoded by SPHK2 or DBP or SPHK1.
- H2O + sphinganine-1-phosphate -> Pi + sphinganine in the cytosol. HMR_0746 (EC 3.1.3.4), encoded by PPAP2A [PLPP1] or LPIN2 or LPIN3 or LPIN1 or PPAP2B [PLPP3].
- acyl-CoA-LD-SM pool + sphinganine -> CoA + dihydroceramide pool in the cytosol. Sphingosine N-Acyltransferase (EC 2.3.1.24), encoded by CERS4 or CERS5 or CERS2 or CERS6 or CERS1.
- dihydroceramide pool + H+ + NADPH + O2 -> H2O + NADP+ + phytoceramide pool in the cytosol. HMR_0715 (EC 1.14.-.-), encoded by DEGS2.
- H2O + phytoceramide pool -> fatty acid-LD-SM pool + phytosphingosine in the cytosol. HMR_0716 (EC 3.5.1.23), encoded by ACER3 or ASAH1 or ACER2 or ASAH2.
- dihydroceramide pool + H2O <-> fatty acid-LD-SM pool + sphinganine in the cytosol. Ceramidase (EC 3.5.1.23), encoded by ACER3 or ASAH1 or ACER2 or ASAH2.
- dihydroceramide pool + H+ + NADPH + O2 -> ceramide pool + 2 H2O + NADP+ in the cytosol. HMR_0754 (EC 1.14.-.-), encoded by DEGS1.
- ceramide pool + PC-LD pool -> 1,2-diacylglycerol-LD-TAG pool + SM pool in the cytosol. HMR_0736 (EC 2.7.8.27), encoded by SGMS2 or SGMS1.
- H2O + SM pool -> ceramide pool + phosphocholine in the cytosol. Sphingomyelin Phosphodiesterase (EC 3.1.4.12), encoded by SMPD2 or SMPD4 or SMPD1.
- ceramide pool + CoA -> acyl-CoA-LD-SM pool + sphingosine in the cytosol. Sphingosine N-Acyltransferase (EC 2.3.1.24), encoded by CERS4 or CERS5 or CERS2 or CERS6 or CERS1.
- ATP + sphingosine -> ADP + sphingosine-1-phosphate in the cytosol. HMR_0773 (EC 2.7.1.91), encoded by SPHK2 or DBP or SPHK1.
- H2O + sphingosine-1-phosphate -> Pi + sphingosine in the cytosol. HMR_0775 (EC 3.1.3.4), encoded by PPAP2A [PLPP1] or LPIN2 or LPIN3 or LPIN1 or PPAP2B [PLPP3].
- sphingosine-1-phosphate -> ethanolamine-phosphate + hexadecenal in the cytosol. HMR_0779 (EC 4.1.2.27), encoded by SGPL1.
- ethanolamine-phosphate + hexadecanal -> sphinganine-1-phosphate in the cytosol. HMR_0748 (EC 4.1.2.27), encoded by SGPL1.
- H+ + hexadecenal + NADPH -> hexadecanal + NADP+ in the cytosol. HMR_0781 (EC 1.3.1.27), no gene assigned.
- ATP + ceramide pool -> ADP + ceramide-1P pool in the cytosol. HMR_0760 (EC 2.7.1.138), encoded by CERK.
- ceramide-1P pool + H2O -> ceramide pool + Pi in the cytosol. Phosphatidate Phosphatase (EC 3.1.3.4), encoded by PPAP2A [PLPP1] or LPIN2 or LPPR2 [PLPPR2] or LPIN3 or LPIN1 or PPAPDC1B [PLPP5] or PPAP2B [PLPP3].
- ceramide pool + UDP-glucose -> glucosylceramide pool + UDP in the cytosol. Ceramide Glucosyltransferase (EC 2.4.1.80), encoded by UGCG.
- glucosylceramide pool + H2O -> ceramide pool + glucose in the cytosol. HMR_0762 (EC 3.2.1.45), encoded by GBA2 or GBA.
- H2O + SM pool -> fatty acid-LD-TG1 pool + sphingosylphosphorylcholine in the cytosol. HMR_8245, no gene assigned.
- H2O + sphingosylphosphorylcholine -> phosphocholine + sphingosine in the cytosol. HMR_8246 (EC 3.1.4.12), encoded by SMPD2 or SMPD4 or SMPD1.
- dihydroceramide pool + NADP+ -> ceramide pool + H+ + NADPH in the cytosol. HMR_8219, encoded by DEGS1.
- dihydroceramide pool + FAD -> ceramide pool + FADH2 in the cytosol. HMR_8220, encoded by DEGS1.
- galactose + glucosylceramide pool -> H2O + LacCer pool in the extracellular. HMR_0766 (EC 3.2.1.23), encoded by GLB1L or GLB1.
- H2O + sphingosine-1-phosphate -> Pi + sphingosine in the extracellular. Phosphatidate Phosphatase (EC 3.1.3.4), encoded by PPAP2A [PLPP1].
- glucosylceramide pool + UDP-galactose -> LacCer pool + UDP in the Golgi apparatus. HMR_8147 (EC 2.4.1.-), encoded by B3GNT3.
- LacCer pool + UDP-galactose -> globotriaosylceramide + UDP in the Golgi apparatus. HMR_8148 (EC 2.4.1.228), encoded by A4GALT.
- globotriaosylceramide + UDP-N-acetyl-D-galactosamine -> globoside + UDP in the Golgi apparatus. HMR_8149 (EC 2.4.1.79), encoded by B3GALNT1.
- globoside + UDP-galactose -> galactosylgloboside + H+ + UDP in the Golgi apparatus. HMR_8150 (EC 2.4.1.-), encoded by B3GALT5.
- galactosylgloboside + UDP-N-acetylglucosamine -> glcnac-gal-globoside + H+ + UDP in the Golgi apparatus. HMR_8151 (EC 2.4.1.-), encoded by B3GNT3.
- glcnac-gal-globoside + UDP-galactose -> gal-glcnac-gal-globoside + UDP in the Golgi apparatus. HMR_8152 (EC 2.4.1.-), encoded by B3GNT3.
- CMP-N-acetylneuraminate + galactosylgloboside -> CMP + sialyl-galactosylgloboside in the Golgi apparatus. HMR_8155 (EC 2.4.99.4), encoded by ST3GAL1 or ST3GAL4 or ST3GAL2.
- globoside + N-acetylgalactosamine -> beta-GalNAc-globoside + H2O in the Golgi apparatus. HMR_8194 (EC 2.4.1.-), encoded by B3GNT3.
- globoside + UDP-N-acetyl-D-galactosamine -> alpha-GalNAc-globoside + UDP in the Golgi apparatus. HMR_8198 (EC 2.4.1.88), encoded by GBGT1.
- globotriaosylceramide + UDP-galactose -> galthcrm heparan sulfate + UDP in the Golgi apparatus. HMR_8249 (EC 2.4.1.-), encoded by B3GNT3.
- galthcrm heparan sulfate + UDP-galactose -> galgalthcrm heparan sulfate + UDP in the Golgi apparatus. HMR_8250 (EC 2.4.1.-), encoded by B3GNT3.
- galgalthcrm heparan sulfate + UDP-galactose -> galgalgalthcrm heparan sulfate + UDP in the Golgi apparatus. HMR_8251 (EC 2.4.1.-), encoded by B3GNT3.
- LacCer pool + UDP-N-acetyl-D-galactosamine -> GA2 + UDP in the Golgi apparatus. HMR_8165 (EC 2.4.1.92), encoded by B4GALNT1.
- GA2 + UDP-galactose -> GA1 + UDP in the Golgi apparatus. HMR_8166 (EC 2.4.1.62), encoded by B3GALT4.
- CMP-N-acetylneuraminate + GA1 -> CMP + GM1b in the Golgi apparatus. HMR_8167 (EC 2.4.99.4), encoded by ST3GAL1 or ST3GAL4 or ST3GAL2.
- CMP-N-acetylneuraminate + GM1b -> CMP + GD1alpha in the Golgi apparatus. HMR_8168 (EC 2.4.99.-, 2.4.99.7), encoded by ST6GALNAC4 or ST6GALNAC6.
- CMP-N-acetylneuraminate + GA2 -> CMP + GM2alpha in the Golgi apparatus. HMR_8172 (EC 2.4.99.-), encoded by ST6GALNAC2.
- GM2alpha + UDP-galactose -> GM1alpha + UDP in the Golgi apparatus. HMR_8173 (EC 2.4.1.-), encoded by B3GNT3.
- CMP-N-acetylneuraminate + LacCer pool -> CMP + GM3 in the Golgi apparatus. HMR_8184 (EC 2.4.99.9), encoded by ST3GAL5.
- CMP-N-acetylneuraminate + GM3 -> CMP + GD3 in the Golgi apparatus. HMR_8179, encoded by ST8SIA1.
- CMP-N-acetylneuraminate + GD3 -> CMP + GT3 in the Golgi apparatus. HMR_8180 (EC 2.4.99.-), encoded by ST8SIA5.
- GT3 + UDP-N-acetyl-D-galactosamine -> GT2 + UDP in the Golgi apparatus. HMR_8192 (EC 2.4.1.92), encoded by B4GALNT1.
- acetyl-CoA + GT3 -> 9-O-acetylated-GT3 + CoA in the Golgi apparatus. HMR_8228, encoded by SLC33A1.
- GD3 + UDP-N-acetyl-D-galactosamine -> GD2 + UDP in the Golgi apparatus. HMR_8191 (EC 2.4.1.92), encoded by B4GALNT1.
- GD2 + UDP-galactose -> GD1b + UDP in the Golgi apparatus. HMR_8186 (EC 2.4.1.62), encoded by B3GALT4.
- CMP-N-acetylneuraminate + GD1b -> CMP + GT1b in the Golgi apparatus. HMR_8189 (EC 2.4.99.4), encoded by ST3GAL1 or ST3GAL4 or ST3GAL2.
- CMP-N-acetylneuraminate + GT1b -> CMP + GQ1balpha in the Golgi apparatus. HMR_8178 (EC 2.4.99.-), encoded by ST6GALNAC6.
- acetyl-CoA + GD3 -> 9-O-acetylated-GD3 + CoA in the Golgi apparatus. HMR_8226, encoded by SLC33A1.
- GM3 + UDP-N-acetyl-D-galactosamine -> GM2 + UDP in the Golgi apparatus. HMR_8190 (EC 2.4.1.92), encoded by B4GALNT1.
- GM2 + UDP-galactose -> GM1 + UDP in the Golgi apparatus. HMR_8185 (EC 2.4.1.62), encoded by B3GALT4.
- CMP-N-acetylneuraminate + GM1 -> CMP + GD1a in the Golgi apparatus. HMR_8188 (EC 2.4.99.4), encoded by ST3GAL1 or ST3GAL4 or ST3GAL2.
- CMP-N-acetylneuraminate + GD1a -> CMP + GT1aalpha in the Golgi apparatus. HMR_8175 (EC 2.4.99.-), encoded by ST6GALNAC6.
- alpha-GalNAc-globoside + UDP -> globoside + UDP-N-acetyl-D-galactosamine in the lysosome. HMR_8201 (EC 3.2.1.49), encoded by NAGA.
- H2O + LacCer pool -> galactose + glucosylceramide pool in the lysosome. HMR_0786 (EC 3.2.1.23), encoded by GLB1.
- D-galactosyl-N-acylsphingosine + PAPS -> PAP + sulfatide galactocerebroside in the Golgi apparatus. HMR_8206 (EC 2.8.2.11), encoded by GAL3ST1.
- H2O + sulfatide galactocerebroside -> D-galactosyl-N-acylsphingosine + sulfate in the lysosome. HMR_8209, encoded by ARSA.
- ceramide pool + H2O -> fatty acid-LD-TG1 pool + sphingosine in the lysosome. HMR_8211, encoded by ASAH1.
- digalactosylceramide + PAPS -> digalactosylceramidesulfate + PAP in the Golgi apparatus. HMR_8212 (EC 2.8.2.11), encoded by GAL3ST1.
- digalactosylceramide + H2O -> D-galactosyl-N-acylsphingosine + galactose in the lysosome. HMR_8217 (EC 3.2.1.22), encoded by GLA.
- acetyl-CoA + GD3 -> 9-O-acetylated-GD3 + CoA in the cytosol. HMR_8224, encoded by SLC33A1.
- acetyl-CoA + GT3 -> 9-O-acetylated-GT3 + CoA in the cytosol. HMR_8227, encoded by SLC33A1.
- H2O + sphinganine-1-phosphate -> Pi + sphinganine in the endoplasmic reticulum. HMR_8233 (EC 3.1.3.-), encoded by SGPP1.
- H2O + sphingosine-1-phosphate -> Pi + sphingosine in the endoplasmic reticulum. HMR_8235 (EC 3.1.3.-), encoded by SGPP1.
- H2O + sphingosine-1-phosphate -> ethanolamine-phosphate + palmitate in the endoplasmic reticulum. HMR_8238 (EC 4.1.2.27), encoded by SGPL1.
- ceramide pool + UDP-glucose -> glucosylceramide pool + UDP in the endoplasmic reticulum. HMR_8248 (EC 2.4.1.80), encoded by UGCG.
- glucosylceramide pool + UDP-galactose -> LacCer pool + UDP in the endoplasmic reticulum. HMR 0765 (EC 2.4.1.-), encoded by GLT8D1 or B4GALT7 or PIGV or PIGB or POMGNT1 or B4GALT1 or UGGT2 or B4GALT2 or B4GALT6 or PIGZ or B4GALT4 or STT3A or UGGT1 or B4GALNT3 or PIGM or OGT or B4GALT5 or B4GALT3 or B3GALNT2 or POGLUT1 or STT3B or B3GNT2 or FUT10 or B3GNTL1 or B3GNT8 or B3GNT3 or B4GALNT4 or B3GALTL [B3GLCT] or FUT11 or B3GNT9.

Genes: DEGS2, ACER3, ASAH1, ACER2, ASAH2, SGMS2, SGMS1, SPTLC1, SPTLC2, SPTLC3, KDSR, SPHK2, DBP, SPHK1, PPAP2A, LPIN2, LPIN3, LPIN1, PPAP2B, SGPL1, CERS4, CERS5, CERS2, CERS6, CERS1, DEGS1, CERK, UGCG, GBA2, GBA, GLT8D1, B4GALT7, PIGV, PIGB, POMGNT1, B4GALT1, UGGT2, B4GALT2, B4GALT6, PIGZ, B4GALT4, STT3A, UGGT1, B4GALNT3, PIGM, OGT, B4GALT5, B4GALT3, B3GALNT2, POGLUT1, STT3B, B3GNT2, FUT10, B3GNTL1, B3GNT8, B3GNT3, B4GALNT4, B3GALTL, FUT11, B3GNT9, GLB1L, GLB1, LPPR2, PPAPDC1B, SMPD2, SMPD4, SMPD1, A4GALT, B3GALNT1, B3GALT5, ST3GAL1, ST3GAL4, ST3GAL2, B4GALNT1, B3GALT4, ST6GALNAC4, ST6GALNAC6, ST6GALNAC2, ST8SIA1, ST8SIA5, ST3GAL5, GBGT1, NAGA, GAL3ST1, ARSA, GLA, SLC33A1, SGPP1